Cardiolipin Biosynthesis CL(10:0/i-12:0/14:0/a-15:0) (SMP0180173)

Organism: Homo sapiens
Category: Metabolic

Reactions among these elements
1. Dihydroxyacetone phosphate + NADH => Glycerol 3-phosphate + NAD; catalysed by Glycerol-3-phosphate dehydrogenase [NAD(+)], cytoplasmic (GPD1)
2. Decanoyl-CoA + Glycerol 3-phosphate => Coenzyme A + LysoPA(10:0/0:0); catalysed by Glycerol-3-phosphate acyltransferase (GPAM), glycerol-3-phosphate acyltransferase
3. LysoPA(10:0/0:0) + Isododecanoyl-CoA => Coenzyme A + PA(10:0/i-12:0); catalysed by 1-Acyl-sn-glycerol-3-phosphate acyltransferase epsilon

Proteins
Glycerol-3-phosphate dehydrogenase [NAD(+)], cytoplasmic (GPD1, P21695); 1-Acyl-sn-glycerol-3-phosphate acyltransferase epsilon (AGPAT5, Q9NUQ2); Phosphatidate cytidylyltransferase 2 (CDS2, O95674); CDP-diacylglycerol--glycerol-3-phosphate 3-phosphatidyltransferase, mitochondrial (PGS1, Q32NB8); Phosphatidylglycerophosphatase and protein-tyrosine phosphatase 1 (PTPMT1, Q8WUK0); Cardiolipin synthase (CRLS1, Q9UJA2); Glycerol-3-phosphate acyltransferase

Genes in the diagram
GPAM

Metabolites
Coenzyme A; Cytidine monophosphate; Cytidine triphosphate; Decanoyl-CoA; Dihydroxyacetone phosphate; Glycerol 3-phosphate; Hydrogen Ion; Isododecanoyl-CoA; LysoPA(10:0/0:0); NAD; NADH; PA(10:0/i-12:0); PG(16:0/16:0); Phosphate; Pyrophosphate; Water

Description
Cardiolipin (CL) is an important component of the inner mitochondrial membrane where it constitutes about 20% of the total lipid composition. It is essential for the optimal function of numerous enzymes that are involved in mitochondrial energy metabolism (Wikipedia). Cardiolipin biosynthesis occurs mainly in the mitochondria, but there also exists an alternative synthesis route for CDP-diacylglycerol that takes place in the endoplasmic reticulum. This second route may supplement this pathway. All membrane-localized enzymes are coloured dark green in the image. First, dihydroxyacetone phosphate (or glycerone phosphate) from glycolysis is used by the cytosolic enzyme glycerol-3-phosphate dehydrogenase [NAD(+)] to synthesize sn-glycerol 3-phosphate. Second, the mitochondrial outer membrane enzyme glycerol-3-phosphate acyltransferase esterifies an acyl-group to the sn-1 position of sn-glycerol 3-phosphate to form 1-acyl-sn-glycerol 3-phosphate (lysophosphatidic acid or LPA). Third, the enzyme 1-acyl-sn-glycerol-3-phosphate acyltransferase converts LPA into phosphatidic acid (PA or 1,2-diacyl-sn-glycerol 3-phosphate) by esterifying an acyl-group to the sn-2 position of the glycerol backbone. PA is then transferred to the inner mitochondrial membrane to continue cardiolipin synthesis. Fourth, magnesium-dependent phosphatidate cytidylyltransferase catalyzes the conversion of PA into CDP-diacylglycerol. Fifth, CDP-diacylglycerol--glycerol-3-phosphate 3-phosphatidyltransferase synthesizes phosphatidylglycerophosphate (PGP). Sixth, phosphatidylglycerophosphatase and protein-tyrosine phosphatase dephosphorylates PGP to form phosphatidylglycerol (PG). Last, cardiolipin synthase catalyzes the synthesis of cardiolipin by transferring a phosphatidyl group from a second CDP-diacylglycerol to PG. It requires a divalent metal cation cofactor.

References
PMID 16678169, PMID 21173190, PMID 22409430, PMID 18238778, PMID 24549054, PMID 7772607, PMID 14702039, PMID 17974005